One subsystem of EMBL GEMs Bacteroides caccae ATCC 43185, a genome-scale metabolic model of Bacteroides caccae ATCC 43185: 4 reactions and 7 genes.
The model file names no subsystems; reactions are grouped by the subsystem or pathway that their identifiers have in BiGG, VMH, KEGG or MetaCyc, so a group may be only a fragment of its pathway.

1. 2-oxoglutarate synthase (rev), EC 1.2.7.3
   2-Oxoglutarate + CoA + H+ + Oxidized ferredoxin => CO2 + Succinyl-CoA + Reduced ferredoxin  (cytosol)

2. Pyruvate carboxylase, EC 6.4.1.1
   ATP + Bicarbonate + Pyruvate => ADP + H+ + Oxaloacetate + Phosphate  (cytosol)
   Genes: WP_005678004.1 or WP_005678402.1 or WP_005679512.1 or (WP_005678389.1 and WP_005679511.1)

3. Pyruvate dehydrogenase (dihydrolipoamide dehydrogenase) reversible, EC 1.8.1.4
   NAD+ + Dihydrolipoamide => H+ + NADH + Lipoamide  (cytosol)
   Genes: WP_005676808.1 or WP_005677834.1

4. Oxoglutarate dehydrogenase (lipoamide), EC 1.2.4.2
   2-Oxoglutarate + H+ + Lipoamide <=> CO2 + S Succinyldihydrolipoamide  (cytosol)

Genes: WP_005678004.1, WP_005678402.1, WP_005679512.1, WP_005678389.1, WP_005679511.1, WP_005676808.1, WP_005677834.1

Subsystem: TCA cycle